One subsystem of KBase model GCF_000737575.1, a genome-scale metabolic model of Synechococcus sp. KORDI-49: 11 reactions and 7 genes.
The model file names no subsystems; reactions are grouped by the subsystem or pathway that their identifiers have in BiGG, VMH, KEGG or MetaCyc, so a group may be only a fragment of its pathway.

reaction | equation | compartment | EC | gene rule | PMID
ATP:pantothenate 4'-phosphotransferase | ATP + PAN <=> ADP + H+ + 4-phosphopantothenate | cytosol | 2.7.1.33 | KR49_RS06375 | -
(R)-4'-Phosphopantothenate:L-cysteine ligase | CTP + L-Cysteine + 4-phosphopantothenate => PPi + CMP + 2 H+ + (R)-4'-Phosphopantothenoyl-L-cysteine | cytosol | 6.3.2.5 | KR49_RS09680 | -
N-[(R)-4'-Phosphopantothenoyl]-L-cysteine carboxy-lyase | H+ + (R)-4'-Phosphopantothenoyl-L-cysteine => CO2 + Phosphopantetheine | cytosol | 4.1.1.36 | KR49_RS09680 | -
ATP:pantetheine-4'-phosphate adenylyltransferase | ATP + Phosphopantetheine <=> PPi + Dephospho-CoA | cytosol | 2.7.7.3 | KR49_RS01780 | -
ATP:dephospho-CoA 3'-phosphotransferase | ATP + Dephospho-CoA => ADP + CoA + H+ | cytosol | 2.7.1.24 | KR49_RS07350 | -
(R)-4'-Phosphopantothenate:L-cysteine ligase | ATP + L-Cysteine + 4-phosphopantothenate => PPi + AMP + 2 H+ + (R)-4'-Phosphopantothenoyl-L-cysteine | cytosol | 6.3.2.5, 6.3.2.51 | KR49_RS09680 | -
(R)-Pantoate:NADP+ 2-oxidoreductase | NADP + Pantoate <=> NADPH + H+ + 2-Dehydropantoate | cytosol | 1.1.1.169 | KR49_RS12510 | -
5,10-Methylenetetrahydrofolate:3-methyl-2-oxobutanoate hydroxymethyltransferase | H2O + 3-Methyl-2-oxobutanoate + 5-10-Methylenetetrahydrofolate <=> Tetrahydrofolate + 2-Dehydropantoate | cytosol | 2.1.2.11 | KR49_RS13450 | -
2,3-Dihydroxy-3-methylbutanoate:NADP+ oxidoreductase (isomerizing) | NADPH + H+ + ALCTT <=> NADP + 2,3-Dihydroxy-isovalerate | cytosol | 1.1.1.86 | KR49_RS12510 | -
2,3-Dihydroxy-3-methylbutanoate hydro-lyase | 2,3-Dihydroxy-isovalerate => H2O + 3-Methyl-2-oxobutanoate | cytosol | 4.2.1.9 | KR49_RS02355 | -
CoA:apo-[acyl-carrier-protein] pantetheinephosphotransferase | CoA + apo-ACP => Adenosine 3-5-bisphosphate + ACP | cytosol | 2.7.8.-, 2.7.8.7 | - | -

Genes: KR49_RS09680, KR49_RS02355, KR49_RS07350, KR49_RS01780, KR49_RS06375, KR49_RS12510, KR49_RS13450

Subsystem: Pantothenate and CoA biosynthesis